Arabidopsis (sysbiolux/ISB705MetabolicNetworkModeling): genome-scale metabolic model of Arabidopsis thaliana
File Arabidopsis.mat in the GitHub repository sysbiolux/ISB705MetabolicNetworkModeling.

The model has 1580 reactions, 1914 metabolites and 1195 genes. Metabolites by compartment: cytoplasm 1691, periplasm 99, peroxisome 59, mitochondrion 52, vacuole 13.
The model file names no subsystems; reactions are grouped by the subsystem or pathway that their identifiers have in BiGG, VMH, KEGG or MetaCyc, so a group may be only a fragment of its pathway.

Subsystems (reactions, genes):
- Reactions with no subsystem: 160, 311
- Transport: 90, 0
- Fatty acid biosynthesis: 74, 29
- Purine metabolism: 57, 54
- Phenylpropanoid biosynthesis: 38, 106
- Flavonoid biosynthesis: 35, 16
- Pyrimidine metabolism: 31, 16
- Steroid biosynthesis: 30, 21
- Ubiquinone and other terpenoid-quinone biosynthesis: 30, 44
- Cysteine and methionine metabolism: 28, 42
- Porphyrin and chlorophyll metabolism: 27, 22
- Carotenoid biosynthesis: 27, 82
- Biosynthesis of unsaturated fatty acids: 25, 14
- Glycine, serine and threonine metabolism: 24, 38
- Glycolysis / Gluconeogenesis: 22, 44
- Valine, leucine and isoleucine degradation: 22, 23
- Diterpenoid biosynthesis: 22, 11
- Starch and sucrose metabolism: 21, 48
- Glycerophospholipid metabolism: 21, 18
- Tryptophan metabolism: 21, 37
- Aminoacyl-tRNA biosynthesis: 21, 30
- alpha-Linolenic acid metabolism: 21, 22
- Arginine and proline metabolism: 19, 17
- N-Glycan biosynthesis: 19, 36
- Pentose phosphate pathway: 19, 29
- Metabolism of xenobiotics by cytochrome P450: 19, 17
- Fatty acid elongation: 18, 6
- Phenylalanine, tyrosine and tryptophan biosynthesis: 17, 24
- Exchange and demand reactions: 16, 0
- Fatty Acid Degradation: 15, 16
- Folate biosynthesis: 15, 26
- Tyrosine metabolism: 15, 21
- Fructose and mannose metabolism: 15, 55
- Terpenoid backbone biosynthesis: 15, 21
- Brassinosteroid biosynthesis: 15, 7
- Galactose metabolism: 14, 16
- Histidine metabolism: 14, 16
- Limonene and pinene degradation: 14, 84
- Phenylalanine metabolism: 13, 84
- Valine, leucine and isoleucine biosynthesis: 13, 12
- Naphthalene degradation: 13, 12
- Pantothenate and CoA biosynthesis: 12, 10
- Ascorbate and aldarate metabolism: 12, 81
- Sphingolipid metabolism: 12, 79
- Alanine, aspartate and glutamate metabolism: 11, 19
- Aminobenzoate degradation: 11, 78
- Drug metabolism - other enzymes: 11, 11
- Citrate cycle (TCA cycle): 10, 14
- Nitrogen metabolism: 9, 14
- Thiamine metabolism: 9, 8
- Inositol phosphate metabolism: 9, 19
- Cyanoamino acid metabolism: 9, 7
- Steroid hormone biosynthesis: 9, 11
- Glycosphingolipid biosynthesis - lacto and neolacto series: 9, 22
- Glyoxylate and dicarboxylate metabolism: 8, 14
- Amino sugar and nucleotide sugar metabolism: 8, 8
- Riboflavin metabolism: 8, 8
- Nicotinate and nicotinamide metabolism: 8, 10
- Pyruvate metabolism: 8, 18
- Glutathione metabolism: 8, 20
- Pentose and glucuronate interconversions: 8, 18
- Lysine biosynthesis: 8, 5
- Glycerolipid metabolism: 8, 27
- Butanoate metabolism: 8, 4
- One carbon pool by folate: 7, 8
- Lysine degradation: 7, 8
- Monoterpenoid biosynthesis: 7, 3
- Lipopolysaccharide biosynthesis: 7, 4
- Ether lipid metabolism: 7, 11
- Anthocyanin biosynthesis: 7, 2
- Zeatin biosynthesis: 7, 14
- beta-Alanine metabolism: 6, 8
- Biotin metabolism: 6, 13
- Selenocompound metabolism: 6, 7
- Fluorobenzoate degradation: 6, 4
- Vitamin B6 metabolism: 5, 4
- Benzoate degradation: 5, 3
- Tropane, piperidine and pyridine alkaloid biosynthesis: 5, 17
- Arachidonic acid metabolism: 5, 9
- Chlorocyclohexane and chlorobenzene degradation: 5, 3
- Polycyclic aromatic hydrocarbon degradation: 5, 84
- Caffeine metabolism: 5, 2
- Drug metabolism - cytochrome P450: 5, 21
- Glycosaminoglycan degradation: 5, 6
- Propanoate metabolism: 4, 2
- Carbon fixation in photosynthetic organisms: 4, 14
- Flavone and flavonol biosynthesis: 4, 3
- Glucosinolate biosynthesis: 4, 2
- DDT degradation: 4, 6
- Lipoic acid metabolism: 4, 4
- Geraniol degradation: 4, 6
- Sulfur metabolism: 3, 1
- Streptomycin biosynthesis: 3, 5
- Taurine and hypotaurine metabolism: 3, 1
- Phosphonate and phosphinate metabolism: 3, 2
- Primary bile acid biosynthesis: 3, 4
- Peptidoglycan biosynthesis: 3, 4
- Ethylbenzene degradation: 3, 7
- Styrene degradation: 3, 4
- Caprolactam degradation: 3, 5
- Glycosylphosphatidylinositol (GPI)-anchor biosynthesis: 3, 22
- Glycosphingolipid biosynthesis - globo series: 3, 4
- Sesquiterpenoid and triterpenoid biosynthesis: 3, 1
- Carbon fixation pathways in prokaryotes: 2, 4
- Methane metabolism: 2, 8
- Synthesis and degradation of ketone bodies: 2, 2
- 4-hydroxyphenylacetate degradation: 2, 3
- Indole alkaloid biosynthesis: 2, 6
- Chloroalkane and chloroalkene degradation: 2, 2
- Retinol metabolism: 2, 1
- pyruvate fermentation to acetate and lactate I: 2, 8
- Glycosphingolipid biosynthesis - ganglio series: 2, 4
- pyruvate fermentation to ethanol II: 1, 1
- S-methyl-L-methionine cycle: 1, 1
- D-sorbitol biosynthesis I: 1, 1
- monoterpene biosynthesis: 1, 1
- L-lysine biosynthesis I: 1, 1
- Isoquinoline alkaloid biosynthesis: 1, 1
- indole-3-acetate inactivation IX: 1, 1
- Stilbenoid, diarylheptanoid and gingerol biosynthesis: 1, 70
- lactose degradation II: 1, 2
- rubber biosynthesis: 1, 6
- anaerobic aromatic compound degradation (Thauera aromatica): 1, 3
- unsaturated, even numbered fatty acid beta-oxidation: 1, 4
- superpathway of ergosterol biosynthesis I: 1, 2
- ophiobolin F biosynthesis: 1, 1
- UREA CYCLE: 1, 1
- Insect hormone biosynthesis: 1, 1
- superpathway of cytosolic glycolysis (plants), pyruvate dehydrogenase and TCA cycle: 1, 1
- Butirosin and neomycin biosynthesis: 1, 1
- (aminomethyl)phosphonate degradation: 1, 5
- polymethylated kaempferol biosynthesis: 1, 1
- Various types of N-glycan biosynthesis: 1, 1
- 2'-deoxymugineic acid phytosiderophore biosynthesis: 1, 1

Biomass reaction Biomass synthesis (Leaf): 30 ATP + 0.053 ALPHA-D-GLUCOSE + 0.21 L-Serine + 0.086 L-Threonine + 0.002 L-Methionine + 0.024 L-Cysteine + 0.1 L-Valine + 0.14 L-Leucine + 0.06 L-Isoleucine + 0.35 L-Glutamine + 0.01 L-Proline + 0.096 Sucrose + 0.001 L-Lysine + 0.08 L-Phenylalanine + 0.03 L-Tyrosine + 0.04 L-Tryptophan + 0.39 L-Asparagine + 0.04 p-Coumaryl alcohol + 0.048 Coniferol + 0.056 Sinapyl alcohol + 0.053 FRUCTOSE + 0.305 Cellulose + 0.026 Palmitate + 0.0027 dATP + 0.00166 dGTP + 0.0018 dCTP + 0.0028 TTP + 0.029 ATP + 0.0039 GTP + 0.0032 CTP + 0.0028 UTP + 0.265 Starch + 0.282 Xylose + 0.39 L-Glutamate + 0.107 L-Alanine + 0.162 L-Aspartate + 0.14 Glycine <=> 30 Orthophosphate + 30 ADP + Biomass